Aminosugar metabolism in Bifidobacterium kashiwanohense DSM 21854
Subsystem of AGORA 1.03 Bifidobacterium kashiwanohense DSM 21854, a genome-scale metabolic model of Bifidobacterium kashiwanohense DSM 21854. It holds 11 reactions and 13 genes.

- N-acetyl-D-glucosamine 6-phosphate(2-) ⇌ N-Acetyl-D-glucosamine 1-phosphate in the cytosol. Phosphoacetylglucosamine Mutase (EC 5.4.2.3), encoded by g.239945.CDS.437.
- N-Acetyl-D-glucosamine 1-phosphate + H+ + UTP → Diphosphate + UDP-N-acetyl-alpha-D-glucosamine(2-) in the cytosol. UDP-N-Acetylglucosamine Diphosphorylase (EC 2.7.7.23), encoded by (g.239945.CDS.1570 and g.239945.CDS.1570) or g.239945.CDS.1396.
- UDP-N-acetyl-alpha-D-glucosamine(2-) ⇌ UDP-N-acetyl-D-galactosamine(2-) in the cytosol. UDP-N-Acetylglucosamine 4-Epimerase (EC 5.1.3.2, 5.1.3.7), encoded by g.239945.CDS.853 or g.239945.CDS.161.
- (R)-3-Hydroxytetradecanoyl-[acyl-carrier protein] + UDP-N-acetyl-alpha-D-glucosamine(2-) ⇌ acyl carrier protein + UDP-3-O-(3-hydroxytetradecanoyl)-N-acetylglucosamine in the cytosol. UDP-N-acetylglucosamine acyltransferase (EC 2.3.1.129), encoded by unknown gene.
- Phosphoenolpyruvate + UDP-N-acetyl-alpha-D-glucosamine(2-) ⇌ phosphate + UDP-N-acetyl-3-O-(1-carboxyvinyl)-D-glucosamine in the cytosol. UDP-N-acetylglucosamine 1-carboxyvinyltransferase (EC 2.5.1.7), encoded by g.239945.CDS.1783.
- N-acetyl-D-glucosamine 6-phosphate(2-) + H2O → acetate + D-Glucosamine 6-phosphate in the cytosol. N-Acetylglucosamine-6-Phosphate Deacetylase (EC 3.5.1.25), encoded by g.239945.CDS.1355.
- D-Glucosamine 6-phosphate + H2O → D-Fructose 6-phosphate + Ammonium in the cytosol. Glucosamine-6-Phosphate Deaminase (EC 3.5.99.6), encoded by g.239945.CDS.1116.
- D-Fructose 6-phosphate + L-glutamine → D-Glucosamine 6-phosphate + L-glutamate(1-) in the cytosol. Glutamine-Fructose-6-Phosphate Transaminase (EC 2.6.1.16), encoded by g.239945.CDS.672.
- N,N-diacetylchitobiose + H2O ⇌ 2 N-acetyl-D-glucosamine in the cytosol. Hexosaminidase (EC 3.2.1.52), encoded by g.239945.CDS.1695 or g.239945.CDS.267.
- N-acetyl-D-glucosamine ⇌ N-acetyl-D-mannosamine in the cytosol. N-Acetylglucosamine 2-Epimerase (EC 5.1.3.8), encoded by g.239945.CDS.527.
- UDP-D-galactose(2-) → UDP-D-galacto-1,4-furanose in the cytosol. UDPgalactopyranose mutase (EC 5.4.99.9), encoded by g.239945.CDS.1364.

Genes: g.239945.CDS.527, g.239945.CDS.437, g.239945.CDS.1355, g.239945.CDS.1695, g.239945.CDS.267, g.239945.CDS.1116, g.239945.CDS.672, g.239945.CDS.853, g.239945.CDS.161, g.239945.CDS.1783, g.239945.CDS.1570, g.239945.CDS.1396, g.239945.CDS.1364